AGORA 1.03 Listeria monocytogenes SLCC 2378: Galactose metabolism
Organism: Listeria monocytogenes SLCC 2378
7 reactions and 6 genes.

- Galactitol 1-phosphate + Nicotinamide adenine dinucleotide <-> proton + Nicotinamide adenine dinucleotide - reduced + D-Tagatose 6-phosphate in the cytosol. Galactitol-1-phosphate dehydrogenase (EC 1.1.1.251, 1.1.1.), encoded by 879088.6.peg.537 or 879088.6.peg.2678 or 879088.6.peg.2679.
- Water + Lactose -> D-Galactose + D-glucose in the cytosol. b-galactosidase (EC 3.2.1.108, 3.2.1.23), no gene assigned.
- ATP + D-Galactose -> ADP + (2R,3R,4S,5R,6R)-3,4,5-trihydroxy-6-(hydroxymethyl)oxan-2-yl phosphate + proton in the cytosol. Galactokinase, no gene assigned.
- (2R,3R,4S,5R,6R)-3,4,5-trihydroxy-6-(hydroxymethyl)oxan-2-yl phosphate + UDPglucose <-> D-Glucose 1-phosphate + UDP-D-galactose(2-) in the cytosol. UDPglucose-Hexose-1-Phosphate Uridylyltransferase (EC 2.7.7.12), no gene assigned.
- D-Glucose 1-phosphate + proton + UTP <-> Diphosphate + UDPglucose in the cytosol. UTP-Glucose-1-Phosphate Uridylyltransferase, encoded by 879088.6.peg.1105.
- UDPglucose <-> UDP-D-galactose(2-) in the cytosol. UDPglucose 4-Epimerase (EC 5.1.3.2), encoded by 879088.6.peg.2485.
- D-Tagatose 1,6-biphosphate <-> Dihydroxyacetone phosphate + Glyceraldehyde 3-phosphate in the cytosol. Tagatose-bisphosphate aldolase (EC 4.1.2.40), encoded by 879088.6.peg.2165.